One subsystem of MGYG000316747.gff (ParkinsonLab/ChickenGIT_modeling), a genome-scale metabolic model of an organism or community that the file does not name: 3 reactions and 8 genes.

1. ATP phosphohydrolase (protein-secreting), EC 7.1.2.2, 3.6.3.14
   H2O + ATP → H+ + ADP + Phosphate  (cytosol)
   Genes: ((MGYG000316747_5_67903_69387 or MGYG000316747_8_42859_44595) and MGYG000316747_5_70307_71689) or MGYG000316747_1_4888_6216 or MGYG000316747_38_1328_186 or MGYG000316747_44_13612_12782
   KEGG R00086; MetaNetX MNXR96131

2. ABC-type manganese permease complex, EC 3.6.3.35, 3.A.1.15.-, 7.2.2.c
   H2O [cytosol] + ATP [cytosol] + Mn2+ [extracellular space] → H+ [cytosol] + ADP [cytosol] + Phosphate [cytosol] + Mn2+ [cytosol]
   Genes: MGYG000316747_7_22452_19906

3. ATP phosphohydrolase (molybdate-importing), EC 3.6.3.29, 3.A.1.8.-
   H2O [cytosol] + ATP [cytosol] + Molybdate [extracellular space] → H+ [cytosol] + ADP [cytosol] + Phosphate [cytosol] + Molybdate [cytosol]
   Genes: MGYG000316747_2_45390_44275
   MetaNetX MNXR101689

Subsystem: molybdenum cofactor biosynthesis